Generated by homology with MetaCyc database (JunGeng/Microbiota-D3): L-methionine biosynthesis I
Organism: Fusobacterium periodonticum
4 reactions and 4 genes.

- L-homoserine + succinyl-CoA -> CoA + O-succinyl-L-homoserine in the system. homoserine O-succinyltransferase (EC 2.3.1.46), encoded by WP_008794570.1.
- L-cysteine + O-succinyl-L-homoserine <-> L-cystathionine + H+ + succinate in the system. cystathionine gamma-synthase;cystathionine gamma-lyase;O-succinylhomoserine(thiol)-lyase (EC 2.5.1.48), encoded by WP_008794241.1.
- 5-METHYL-THF-GLU-N + L-homocysteine -> L-methionine + H4PteGlun in the system. cob(I)alamin-dependent methionine synthase (EC 2.1.1.13), encoded by WP_008793634.1.
- 2-iminopropanoate + H2O -> ammonium + pyruvate in the system. 2-iminopropanoate deaminase (EC 3.5.99.10), encoded by WP_008793994.1.